filtered-Reactions.tbl (DriesClose/Validation-PaRMMoSaHN): oleate biosynthesis IV (anaerobic)
Organism: an organism or community that the file does not name
45 reactions and 6 genes.

reaction | equation | compartment | EC | gene rule | PMID
Dodecanoyl-[acyl-carrier protein]:malonyl-CoA C-acyltransferase(decarboxylating, oxoacyl- and enoyl-reducing) | H+ + NADH + (2E)-Dodecenoyl-[acp] -> NAD + Dodecanoyl-ACP | cytosol | 1.3.1.9 | EABAIN_02770 or EABAIN_03965 | -
dodecanoyl-[acyl-carrier-protein]:malonyl-[acyl-carrier-protein] C-acyltransferase (decarboxylating) | H+ + Dodecanoyl-ACP + Malonyl-acyl-carrierprotein- -> CO2 + 3-oxotetradecanoyl-acp + ACP | cytosol | 2.3.1.180 | EABAIN_03965 or EABAIN_04180 or EABAIN_04200 | -
(3R)-3-Hydroxybutanoyl-[acyl-carrier-protein] hydro-lyase | (R)-3-Hydroxybutanoyl-[acyl-carrier protein] -> H2O + But-2-enoyl-[acyl-carrier protein] | cytosol | 4.2.1.59, 4.2.1.58, 4.2.1.60, 4.2.1.61 | EABAIN_02765 or EABAIN_04210 | -
Butyryl-[acyl-carrier protein]:malonyl-CoA C-acyltransferase(decarboxylating, oxoacyl- and enoyl-reducing) | H+ + NADH + But-2-enoyl-[acyl-carrier protein] -> NAD + Butyryl-ACP | cytosol | 1.3.1.9 | EABAIN_02770 or EABAIN_03965 | -
butyryl-[acyl-carrier protein]:malonyl-[acyl-carrier-protein] C-acyltransferase (decarboxylating) | H+ + Butyryl-ACP + Malonyl-acyl-carrierprotein- -> CO2 + 3-Oxohexanoyl-[acp] + ACP | cytosol | 2.3.1.180 | EABAIN_03965 or EABAIN_04180 or EABAIN_04200 | -
3-hydroxyacyl-[acyl-carrier-protein] dehydratase (n-C4:0) | (R)-3-Hydroxyacyl-[acyl-carrier protein] <-> H2O + But-2-enoyl-[acyl-carrier protein] | cytosol | 4.2.1.59, 4.2.1.58, 4.2.1.60, 4.2.1.61 | EABAIN_02765 or EABAIN_04210 | -
(3R)-3-Hydroxybutanoyl-[acyl-carrier-protein] hydro-lyase | D-3-Hydroxyhexanoyl-[acp] <-> H2O + (2E)-Hexenoyl-[acp] | cytosol | 4.2.1.59, 4.2.1.58, 4.2.1.60, 4.2.1.61 | EABAIN_02765 or EABAIN_03965 or EABAIN_04210 | -
Hexanoyl-[acyl-carrier protein]:malonyl-CoA C-acyltransferase(decarboxylating, oxoacyl- and enoyl-reducing) | H+ + NADH + (2E)-Hexenoyl-[acp] -> NAD + Hexanoyl-ACP | cytosol | 1.3.1.9 | EABAIN_02770 or EABAIN_03965 | -
hexanoyl-[acyl-carrier protein]:malonyl-[acyl-carrier-protein] C-acyltransferase (decarboxylating) | H+ + Hexanoyl-ACP + Malonyl-acyl-carrierprotein- -> CO2 + 3-oxooctanoyl-acp + ACP | cytosol | 2.3.1.180 | EABAIN_03965 or EABAIN_04180 or EABAIN_04200 | -
(3R)-3-Hydroxypalmitoyl-[acyl-carrier-protein] hydro-lyase | R-3-hydroxypalmitoyl-acyl-carrierprotein- <-> H2O + (2E)-Hexadecenoyl-[acp] | cytosol | 4.2.1.59, 4.2.1.58, 4.2.1.60, 4.2.1.61 | EABAIN_02765 or EABAIN_03965 or EABAIN_04210 | -
Hexadecanoyl-[acyl-carrier protein]:malonyl-CoA C-acyltransferase(decarboxylating, oxoacyl- and enoyl-reducing) | H+ + NADH + (2E)-Hexadecenoyl-[acp] -> NAD + hexadecanoyl-acp | cytosol | 1.3.1.9 | EABAIN_02770 or EABAIN_03965 | -
trans hexadecenoyl-[acp] reductase | H+ + NADH + (2E)-Hexadecenoyl-[acp] -> NAD + Palmitoyl-ACP | cytosol | 1.3.1.9 | EABAIN_02770 | -
3-oxoacyl-[acyl-carrier-protein] synthase (n-C18:0) | H+ + Malonyl-acyl-carrierprotein- + Palmitoyl-ACP -> CO2 + ACP + 3-Oxooctadecanoyl-[acyl-carrier protein] | cytosol | 2.3.1.179, 2.3.1.41 | EABAIN_04200 | -
(3R)-3-Hydroxybutanoyl-[acyl-carrier-protein] hydro-lyase | (R)-3-Hydroxydecanoyl-[acyl-carrier protein] <-> H2O + (2E)-Decenoyl-[acp] | cytosol | 4.2.1.59, 4.2.1.58, 4.2.1.60, 4.2.1.61 | EABAIN_02765 or EABAIN_03965 or EABAIN_04210 | -
Decanoyl-[acyl-carrier protein]:malonyl-CoA C-acyltransferase(decarboxylating, oxoacyl- and enoyl-reducing) | H+ + NADH + (2E)-Decenoyl-[acp] -> NAD + Decanoyl-ACP | cytosol | 1.3.1.9 | EABAIN_02770 or EABAIN_03965 | -
Decanoyl-[acyl-carrier protein]:malonyl-[acyl-carrier-protein] C-acyltransferase (decarboxylating) | H+ + Decanoyl-ACP + Malonyl-acyl-carrierprotein- -> CO2 + 3-oxododecanoyl-acp + ACP | cytosol | 2.3.1.180 | EABAIN_03965 or EABAIN_04180 or EABAIN_04200 | -
(3R)-3-Hydroxybutanoyl-[acyl-carrier-protein] hydro-lyase | (R)-3-Hydroxyoctanoyl-[acyl-carrier protein] -> H2O + (2E)-Octenoyl-[acp] | cytosol | 4.2.1.59, 4.2.1.58, 4.2.1.60, 4.2.1.61 | EABAIN_02765 or EABAIN_03965 or EABAIN_04210 | -
Octanoyl-[acyl-carrier protein]:malonyl-CoA C-acyltransferase(decarboxylating, oxoacyl- and enoyl-reducing) | H+ + NADH + (2E)-Octenoyl-[acp] -> NAD + Octanoyl-ACP | cytosol | 1.3.1.9 | EABAIN_02770 or EABAIN_03965 | -
Octanoyl-[acyl-carrier protein]:malonyl-[acyl-carrier-protein] C-acyltransferase (decarboxylating) | H+ + Octanoyl-ACP + Malonyl-acyl-carrierprotein- -> CO2 + 3-oxodecanoyl-acp + ACP | cytosol | 2.3.1.180 | EABAIN_03965 or EABAIN_04180 or EABAIN_04200 | -
(3R)-3-Hydroxypalmitoyl-[acyl-carrier-protein] hydro-lyase | HMA <-> H2O + (2E)-Tetradecenoyl-[acp] | cytosol | 4.2.1.59, 4.2.1.58, 4.2.1.60, 4.2.1.61 | EABAIN_02765 or EABAIN_03965 or EABAIN_04210 | -
Tetradecanoyl-[acyl-carrier protein]:malonyl-CoA C-acyltransferase(decarboxylating, oxoacyl- and enoyl-reducing) | H+ + NADH + (2E)-Tetradecenoyl-[acp] -> NAD + Myristoyl-ACP | cytosol | 1.3.1.9 | EABAIN_02770 or EABAIN_03965 | -
Tetradecanoyl-[acyl-carrier protein]:malonyl-[acyl-carrier-protein] C-acyltransferase (decarboxylating) | H+ + Myristoyl-ACP + Malonyl-acyl-carrierprotein- -> CO2 + 3-oxohexadecanoyl-acp + ACP | cytosol | 2.3.1.180 | EABAIN_03965 or EABAIN_04180 or EABAIN_04200 | -
acyl-[acyl-carrier-protein]:NAD+ oxidoreductase | H+ + NADH + trans-2,3-Dehydroacyl-[acyl-carrier protein] -> NAD + Acyl-[acyl-carrier protein] | cytosol | 1.3.1.9 | EABAIN_02770 | -
(3R)-3-Hydroxypalmitoyl-[acyl-carrier protein] hydro-lyase | R-3-hydroxypalmitoyl-acyl-carrierprotein- <-> H2O + 2-Hexadecenoyl-[acyl-carrier protein] | cytosol | 4.2.1.59, 4.2.1.58, 4.2.1.60, 4.2.1.61 | EABAIN_02765 or EABAIN_04210 | -
rxn07579 | H+ + NADH + (2E)-Octadecenoyl-[acp] -> NAD + Stearoyl-[acyl-carrier protein] | cytosol | 1.3.1.9 | EABAIN_02770 | -
3-hydroxyacyl-[acyl-carrier-protein] dehydratase (n-C12:1) | (R)-3-hydroxy-cis-dodec-5-enoyl-[acyl-carrier protein] -> H2O + trans-3-cis-5-dodecenoyl-[acyl-carrier protein] | cytosol | 4.2.1.59, 4.2.1.58, 4.2.1.60, 4.2.1.61 | EABAIN_02765 or EABAIN_04210 | -
enoyl-[acyl-carrier-protein] reductase (NADH) (n-C12:1) | H+ + NADH + trans-3-cis-5-dodecenoyl-[acyl-carrier protein] <-> NAD + cis-dodec-5-enoyl-[acyl-carrier protein] | cytosol | 1.3.1.9 | EABAIN_02770 | -
3-oxoacyl-[acyl-carrier-protein] synthase (n-C14:1) | H+ + Malonyl-acyl-carrierprotein- + cis-dodec-5-enoyl-[acyl-carrier protein] -> CO2 + ACP + 3-oxo-cis-myristol-7-eoyl-[acyl-carrier protein] | cytosol | 2.3.1.179, 2.3.1.41 | EABAIN_04200 | -
3-hydroxyacyl-[acyl-carrier-protein] dehydratase (n-C14:1) | (R)-3-hydroxy-cis-myristol-7-eoyl-[acyl-carrier protein] -> H2O + trans-3-cis-7-myristoleoyl-[acyl-carrier protein] | cytosol | 4.2.1.59, 4.2.1.58, 4.2.1.60, 4.2.1.61 | EABAIN_02765 or EABAIN_04210 | -
enoyl-[acyl-carrier-protein] reductase (NADH) (n-C14:1) | H+ + NADH + trans-3-cis-7-myristoleoyl-[acyl-carrier protein] <-> NAD + Tetradecenoyl-ACP | cytosol | 1.3.1.9 | EABAIN_02770 | -
3-oxoacyl-[acyl-carrier-protein] synthase (n-C16:1) | H+ + Malonyl-acyl-carrierprotein- + Tetradecenoyl-ACP -> CO2 + ACP + 3-oxo-cis-palm-9-eoyl-[acyl-carrier protein] | cytosol | 2.3.1.179, 2.3.1.41 | EABAIN_04200 | -
3-hydroxyacyl-[acyl-carrier-protein] dehydratase (n-C16:1) | (R)-3-hydroxy-cis-palm-9-eoyl-[acyl-carrier protein] -> H2O + trans-3-cis-9-palmitoleoyl-[acyl-carrier protein] | cytosol | 4.2.1.59, 4.2.1.58, 4.2.1.60, 4.2.1.61 | EABAIN_02765 or EABAIN_04210 | -
enoyl-[acyl-carrier-protein] reductase (NADH) (n-C16:1) | H+ + NADH + trans-3-cis-9-palmitoleoyl-[acyl-carrier protein] <-> NAD + Hexadecenoyl-ACP | cytosol | 1.3.1.9 | EABAIN_02770 | -
3-oxoacyl-[acyl-carrier-protein] synthase (n-C18:1) | H+ + Malonyl-acyl-carrierprotein- + Hexadecenoyl-ACP -> CO2 + ACP + 3-oxo-cis-vacc-11-enoyl-[acyl-carrier protein] | cytosol | 2.3.1.179, 2.3.1.41 | EABAIN_04200 | -
3-hydroxyacyl-[acyl-carrier-protein] dehydratase (n-C18:0) | R-3-Hydroxyoctadecanoyl-acyl-carrierprotein- -> H2O + trans-octadec-2-enoyl-[acyl-carrier protein] | cytosol | 4.2.1.59, 4.2.1.58, 4.2.1.60, 4.2.1.61 | EABAIN_02765 or EABAIN_04210 | -
3-hydroxyacyl-[acyl-carrier-protein] dehydratase (n-C18:1) | (R)-3-hydroxy-cis-vacc-11-enoyl-[acyl-carrier protein] -> H2O + trans-3-cis-11-vacceoyl-[acyl-carrier protein] | cytosol | 4.2.1.59, 4.2.1.58, 4.2.1.60, 4.2.1.61 | EABAIN_02765 or EABAIN_04210 | -
enoyl-[acyl-carrier-protein] reductase (NADH) (n-C18:1) | H+ + NADH + trans-3-cis-11-vacceoyl-[acyl-carrier protein] <-> NAD + Octadecenoyl-ACP | cytosol | 1.3.1.9 | EABAIN_02770 | -
3-oxoacyl-[acyl-carrier-protein] synthase (n-C12:1) | H+ + Malonyl-acyl-carrierprotein- + cis-dec-3-enoyl-[acyl-carrier protein] -> CO2 + ACP + 3-oxo-cis-dodec-5-enoyl-[acyl-carrier protein] | cytosol | 2.3.1.179, 2.3.1.41 | EABAIN_04200 | -
b-ketoacyl synthetase (Iso-C14:0) | 12 H+ + 8 NADPH + 4 Malonyl-acyl-carrierprotein- + Iso-C6:0 ACP -> 4 H2O + 4 CO2 + 8 NADP + 4 ACP + Iso-C14:0 ACP | cytosol | 2.3.1.179, 2.3.1.41 | EABAIN_04200 | -
b-ketoacyl synthetase (Iso-C15:0) | 12 H+ + 8 NADPH + 4 Malonyl-acyl-carrierprotein- + Iso-C7:0 ACP -> 4 H2O + 4 CO2 + 8 NADP + 4 ACP + iso-C15:0 ACP | cytosol | 2.3.1.179, 2.3.1.41 | EABAIN_04200 | -
b-ketoacyl synthetase (C15:0) | 15 H+ + 10 NADPH + 5 Malonyl-acyl-carrierprotein- + Fatty Acid (n-C5:0 ACP) -> 5 H2O + 5 CO2 + 10 NADP + 5 ACP + pentadecanoyl-ACP (n-C15:0ACP) | cytosol | 2.3.1.179, 2.3.1.41 | EABAIN_04200 | -
b-ketoacyl synthetase (Iso-C16:0) | 15 H+ + 10 NADPH + 5 Malonyl-acyl-carrierprotein- + Iso-C6:0 ACP -> 5 H2O + 5 CO2 + 10 NADP + 5 ACP + Iso-C16:0 ACP | cytosol | 2.3.1.179, 2.3.1.41 | EABAIN_04200 | -
b-ketoacyl synthetase (C17:0) | 18 H+ + 12 NADPH + 6 Malonyl-acyl-carrierprotein- + Fatty Acid (n-C5:0 ACP) -> 6 H2O + 6 CO2 + 12 NADP + 6 ACP + heptadecanoyl-ACP (n-C17:0ACP) | cytosol | 2.3.1.179, 2.3.1.41 | EABAIN_04200 | -
MALONYL-ACPDECARBOX-RXN | H+ + Malonyl-acyl-carrierprotein- -> CO2 + Acetyl-ACP | cytosol | 2.3.1.179, 2.3.1.41 | EABAIN_04200 | -
Acyl-[acyl-carrier-protein]:malonyl-[acyl-carrier-protein] C-acyltransferase (decarboxylating) | H+ + Malonyl-acyl-carrierprotein- + Acetyl-ACP -> CO2 + Acetoacetyl-ACP + ACP | cytosol | 2.3.1.180 | EABAIN_03965 or EABAIN_04180 or EABAIN_04200 | -

Genes: EABAIN_02770, EABAIN_03965, EABAIN_02765, EABAIN_04210, EABAIN_04180, EABAIN_04200